One subsystem of AGORA2 Escherichia coli 2853500, a genome-scale metabolic model of Escherichia coli 2853500, version 2.01: 9 reactions and 10 genes.

reaction | equation | compartment | EC | gene rule | PMID
Ferrochelatase, Cytosol | Fe2+ + Protoporphyrin → 2 H+ + Protoheme | cytosol | - | EC2853500_RS20285 | -
Heme O synthase | Farnesyl diphosphate + H2O + Protoheme → Heme O + Diphosphate | cytosol | 2.5.1.- | EC2853500_RS20520 | -
glutamate-1-semialdehyde aminotransferase | L-Glutamate 1-semialdehyde ⇌ 5-Amino-4-oxopentanoate | cytosol | 5.4.3.8 | EC2853500_RS21875 | -
Porphobilinogen Synthase | 2 5-Amino-4-oxopentanoate → 2 H2O + H+ + Porphobilinogen | cytosol | 4.2.1.24 | EC2853500_RS20800 | -
Hydroxymethylbilane Synthase | H2O + 4 Porphobilinogen → Hydroxymethylbilane + 4 Ammonium | cytosol | 2.5.1.61, 4.3.1.8 | EC2853500_RS02920 | -
Uroporphyrinogen-Iii Synthase | Hydroxymethylbilane → H2O + Uroporphyrinogen III | cytosol | 4.2.1.75 | EC2853500_RS02925 or (EC2853500_RS20985 or WP_001275861.1) | -
Uroporphyrinogen Decarboxylase (Uroporphyrinogen Iii) | 4 H+ + Uroporphyrinogen III → 4 CO2 + Coproporphyrinogen III | cytosol | 4.1.1.37 | EC2853500_RS02080 | -
Coproporphyrinogen Oxidase (O2 Required) | Coproporphyrinogen III + 2 H+ + O2 → 2 CO2 + 2 H2O + Protoporphyrinogen IX | cytosol | 1.3.3.3 | EC2853500_RS0125270 | -
uroporphyrinogen decarboxylase (uroporphyrinogen I) | UroporphyrinogenI + 4 H+ → 4 CO2 + Coproporphyrinogen I | cytosol | 4.1.1.37 | EC2853500_RS02080 | -

Subsystem: Heme synthesis